A KEGG organism pathway
Organism: Staphylococcus aureus subsp. aureus ST228/18583 (MRSA) (Prokaryotes > Bacteria > Bacilli > Staphylococcus)
The steps and any description are KEGG's general ones. This genome's genes are matched to them by orthology.

Reaction sequence 1 (genes listed for only part of it):
Step 1: L-Aspartate => 4-Phospho-L-aspartate. ATP + L-Aspartate <=> ADP + 4-Phospho-L-aspartate (R00480, EC 2.7.2.4). Catalysed by aspartate kinase: SAI8T7_1009540, lysC (SAI8T7_1010070).
Step 2: 4-Phospho-L-aspartate => L-Aspartate 4-semialdehyde. L-Aspartate 4-semialdehyde + Orthophosphate + NADP+ <=> 4-Phospho-L-aspartate + NADPH + H+ (R02291, EC 1.2.1.11). Catalysed by aspartate-semialdehyde dehydrogenase: asd (SAI8T7_1010080).
Step 3: L-Aspartate 4-semialdehyde <=> L-Homoserine. L-Homoserine + NAD+ <=> L-Aspartate 4-semialdehyde + NADH + H+ (R01773, EC 1.1.1.3). Catalysed by homoserine dehydrogenase: dhoM (SAI8T7_1009550). Alternatively: L-Homoserine + NADP+ <=> L-Aspartate 4-semialdehyde + NADPH + H+ (R01775, EC 1.1.1.3). Catalysed by homoserine dehydrogenase: dhoM.
Step 4: L-Homoserine <=> O-Succinyl-L-homoserine. Succinyl-CoA + L-Homoserine <=> CoA + O-Succinyl-L-homoserine (R01777, EC 2.3.1.46). Catalysed by homoserine O-acetyltransferase/O-succinyltransferase: SAI8T7_1000100.
Step 5: O-Succinyl-L-homoserine => L-Cystathionine. O-Succinyl-L-homoserine + L-Cysteine <=> L-Cystathionine + Succinate (R03260, EC 2.5.1.48). Catalysed by cystathionine gamma-synthase: SAI8T7_1002770.
Step 6: From the product of step 3: L-Homoserine => O-Phospho-L-homoserine. ATP + L-Homoserine <=> ADP + O-Phospho-L-homoserine (R01771, EC 2.7.1.39). Catalysed by homoserine kinase: thrB (SAI8T7_1009570).
Step 7: O-Phospho-L-homoserine => L-Cystathionine. Reaction R13363. No gene is listed for this step.
Step 8: L-Cystathionine => L-Homocysteine. L-Cystathionine + H2O <=> L-Homocysteine + Ammonia + Pyruvate (R01286, EC 4.4.1.13). Catalysed by cysteine-S-conjugate beta-lyase: SAI8T7_1002760.
Step 9: L-Homocysteine => L-Methionine. 5-Methyltetrahydrofolate + L-Homocysteine <=> Tetrahydrofolate + L-Methionine (R00946, EC 2.1.1.13). Catalysed by methionine synthase / methylenetetrahydrofolate reductase (NADH): SAI8T7_1002750. Alternatively: 5-Methyltetrahydropteroyltri-L-glutamate + L-Homocysteine <=> Tetrahydropteroyltri-L-glutamate + L-Methionine (R04405, EC 2.1.1.14). Catalysed by 5-methyltetrahydropteroyltriglutamate--homocysteine methyltransferase: metE (SAI8T7_1002740).

Reaction sequence 2:
Step 1: L-Serine <=> O-Acetyl-L-serine. L-Serine + Acetyl-CoA <=> O-Acetyl-L-serine + CoA (R00586, EC 2.3.1.30). Catalysed by serine O-acetyltransferase: cysE (SAI8T7_1004050).
Step 2: O-Acetyl-L-serine + Hydrogen sulfide => L-Cysteine. O-Acetyl-L-serine + Hydrogen sulfide <=> L-Cysteine + Acetate (R00897, EC 2.5.1.47). Catalysed by cysteine synthase: cysK (SAI8T7_1003800).

Reaction sequence 3 (genes listed for only part of it):
Step 1: L-Methionine => S-Adenosyl-L-methionine. Orthophosphate + Diphosphate + S-Adenosyl-L-methionine <=> ATP + L-Methionine + H2O (R00177, EC 2.5.1.6). Catalysed by S-adenosylmethionine synthetase: metK (SAI8T7_1013120).
Step 2: S-Adenosyl-L-methionine => S-Adenosyl-L-homocysteine. Reaction R10404. No gene is listed for this step.
Step 3: S-Adenosyl-L-homocysteine => S-Ribosyl-L-homocysteine. S-Adenosyl-L-homocysteine + H2O <=> S-Ribosyl-L-homocysteine + Adenine (R00194, EC 3.2.2.9). Catalysed by adenosylhomocysteine nucleosidase: mtnN (SAI8T7_1011640).
Step 4: S-Ribosyl-L-homocysteine => L-Homocysteine. S-Ribosyl-L-homocysteine <=> (S)-4,5-Dihydroxypentane-2,3-dione + L-Homocysteine (R01291, EC 4.4.1.21). Catalysed by S-ribosylhomocysteine lyase: luxS (SAI8T7_1015730).
Step 5: L-Homocysteine => L-Cystathionine. O-Acetyl-L-serine + L-Homocysteine <=> L-Cystathionine + Acetate (R10305, EC 2.5.1.134). Catalysed by cystathionine beta-synthase (O-acetyl-L-serine): SAI8T7_1003350.
Step 6: L-Cystathionine <=> L-Cysteine. L-Cystathionine + H2O <=> L-Cysteine + Ammonia + 2-Oxobutanoate (R01001, EC 4.4.1.1). Catalysed by cystathionine gamma-lyase / homocysteine desulfhydrase: metB (SAI8T7_1003360).

Further reactions:
5'-Methylthioadenosine => 5-Methylthio-D-ribose. 5'-Methylthioadenosine + H2O <=> Adenine + 5-Methylthio-D-ribose (R01401, EC 3.2.2.9). Catalysed by adenosylhomocysteine nucleosidase: mtnN.
5'-Methylthioadenosine => S-Methyl-5-thio-D-ribose 1-phosphate. 5'-Methylthioadenosine + Orthophosphate <=> Adenine + S-Methyl-5-thio-D-ribose 1-phosphate (R01402, EC 2.4.2.28). Catalysed by purine-nucleoside/S-methyl-5'-thioadenosine phosphorylase / adenosine deaminase: SAI8T7_1008440.
4-Methylthio-2-oxobutanoic acid <=> L-Methionine. L-Glutamine + 4-Methylthio-2-oxobutanoic acid <=> 2-Oxoglutaramate + L-Methionine (R12507, EC 2.6.1.117). Catalysed by L-glutamine---4-(methylsulfanyl)-2-oxobutanoate aminotransferase: SAI8T7_1019030.
L-Homoserine => O-Acetyl-L-homoserine. Acetyl-CoA + L-Homoserine <=> CoA + O-Acetyl-L-homoserine (R01776, EC 2.3.1.31). Catalysed by homoserine O-acetyltransferase/O-succinyltransferase: SAI8T7_1000100.
O-Acetyl-L-homoserine => L-Homocysteine. O-Acetyl-L-homoserine + Thiosulfate + Thioredoxin + H+ <=> L-Homocysteine + Sulfite + Thioredoxin disulfide + Acetate (R02026). Catalysed by cystathionine gamma-synthase: SAI8T7_1002770.
O-Acetyl-L-homoserine => L-Cystathionine. O-Acetyl-L-homoserine + L-Cysteine <=> L-Cystathionine + Acetate (R03217, EC 2.5.1.48). Catalysed by cystathionine gamma-synthase: SAI8T7_1002770.
O-Succinyl-L-homoserine => 2-Oxobutanoate. O-Succinyl-L-homoserine + H2O <=> 2-Oxobutanoate + Succinate + Ammonia (R00999, EC 2.5.1.48). Catalysed by cystathionine gamma-synthase: SAI8T7_1002770.
2-Oxobutanoate <=> (S)-2-Aminobutanoate. (S)-2-Aminobutanoate + 2-Oxoglutarate <=> 2-Oxobutanoate + L-Glutamate (R10991, EC 2.6.1.42). Catalysed by branched-chain amino acid aminotransferase: ilvE (SAI8T7_1004240).
O-Succinyl-L-homoserine => L-Homocysteine. O-Succinyl-L-homoserine + Hydrogen sulfide <=> L-Homocysteine + Succinate (R01288, EC 2.5.1.48). Catalysed by cystathionine gamma-synthase: SAI8T7_1002770.
L-Cysteine <=> Pyruvate. L-Cysteine + H2O <=> Hydrogen sulfide + Pyruvate + Ammonia (R00782, EC 4.4.1.1, 4.4.1.13). Catalysed by cysteine-S-conjugate beta-lyase: SAI8T7_1002760; cystathionine gamma-lyase / homocysteine desulfhydrase: metB.
Mercaptopyruvate => 3-Mercaptolactate. 3-Mercaptolactate + NAD+ <=> Mercaptopyruvate + NADH + H+ (R03104, EC 1.1.1.27). Catalysed by L-lactate dehydrogenase: ldhA (SAI8T7_1001840), ldhB (SAI8T7_1019410).
L-Cystine => Thiocysteine. L-Cystine + H2O <=> Pyruvate + Ammonia + Thiocysteine (R02408, EC 4.4.1.1, 4.4.1.13). Catalysed by cysteine-S-conjugate beta-lyase: SAI8T7_1002760; cystathionine gamma-lyase / homocysteine desulfhydrase: metB.
L-Serine => Dehydroalanine. L-Serine <=> Dehydroalanine + H2O (R00590, EC 4.3.1.17). Catalysed by L-serine dehydratase: SAI8T7_1018830, SAI8T7_1018840.
3-Phosphonooxypyruvate <=> 3-Phospho-D-glycerate. 3-Phospho-D-glycerate + NAD+ <=> 3-Phosphonooxypyruvate + NADH + H+ (R01513, EC 1.1.1.95). Catalysed by D-3-phosphoglycerate dehydrogenase / 2-oxoglutarate reductase: serA (SAI8T7_1012620).
O-Phospho-L-serine => L-Cysteine. O-Phospho-L-serine + Hydrogen sulfide <=> L-Cysteine + Orthophosphate (R07274, EC 2.5.1.47). Catalysed by cysteine synthase: cysK.

The pathway described above: Cysteine and methionine metabolism - Staphylococcus aureus subsp. aureus ST228/18583 (MRSA)
KEGG pathway sauy00270
Class: Metabolism > Amino acid metabolism

Modules complete in this genome:
Cysteine biosynthesis, serine => cysteine (M00021)
Methionine biosynthesis, aspartate => homoserine => methionine (M00017)
